PRO transport in Acinetobacter baumannii strain 470.3044
Subsystem of iCN718 strain model 470.3044, a genome-scale metabolic model of Acinetobacter baumannii strain 470.3044. It holds 3 reactions and 4 genes.

reaction | equation | compartment | EC | gene rule | PMID
PROabc: L-proline transport via ABC system | ATP C10H12N5O13P3 [cytosol] + H2O [cytosol] + L-Proline [extracellular space] => ADP C10H12N5O10P2 [cytosol] + H+ [cytosol] + Phosphate [cytosol] + L-Proline [cytosol] | several | - | ABAYE3090 | -
PROt2r: L proline reversible transport via proton symport | H+ [extracellular space] + L-Proline [extracellular space] => H+ [cytosol] + L-Proline [cytosol] | several | - | ABAYE1328 or ABAYE2834 | -
PROt4: Na+/Proline-L symporter | Sodium [extracellular space] + L-Proline [extracellular space] => Sodium [cytosol] + L-Proline [cytosol] | several | - | ABAYE2105 | -

Genes: ABAYE3090, ABAYE1328, ABAYE2834, ABAYE2105